AGORA2 Campylobacter coli 1948: Purine catabolism
Organism: Campylobacter coli 1948
10 reactions and 6 genes.

- 5-amino-1-(5-phospho-D-ribosyl)imidazole-4-carboxylate + proton → 5-amino-1-(5-phospho-D-ribosyl)imidazole + Carbon dioxide in the cytosol. 5aizc decarboxylase (EC 4.1.1.21), encoded by (CCO61_RS04610 and unknown gene) or CCO61_RS04610.
- 5-Hydroxyisourate + Water ⇌ 5-Hydroxy-2-oxo-4-ureido-2,5-dihydro-1H-imidazole-5-carboxylate + proton in the cytosol. 5-Hydroxyisourate amidohydrolase, encoded by CCO61_RS01045 or WP_002820456.1 or FOC43_RS01690 [WP_002786473.1].
- Nebularine + hydrogenphosphate ⇌ Purine + alpha-D-Ribose 1-phosphate in the cytosol. Purine nucleoside:orthophosphate ribosyltransferase, encoded by FOC43_RS07225 [WP_002779357.1].
- Guanosine + hydrogenphosphate ⇌ Guanine + alpha-D-Ribose 1-phosphate in the cytosol. Purine-Nucleoside Phosphorylase (Guanosine) (EC 2.4.2.1, 2.4.2.15), encoded by FOC43_RS07225 [WP_002779357.1].
- Deoxyguanosine + hydrogenphosphate ⇌ 2-Deoxy-D-ribose 1-phosphate + Guanine in the cytosol. Purine-Nucleoside Phosphorylase (Deoxyguanosine) (EC 2.4.2.1, 2.4.2.4), encoded by FOC43_RS07225 [WP_002779357.1].
- 2-deoxyadenosine + hydrogenphosphate ⇌ 2-Deoxy-D-ribose 1-phosphate + Adenine in the cytosol. Purine-Nucleoside Phosphorylase (Deoxyadenosine) (EC 2.4.2.1), encoded by FOC43_RS07225 [WP_002779357.1].
- Deoxyinosine + hydrogenphosphate ⇌ 2-Deoxy-D-ribose 1-phosphate + Hypoxanthine in the cytosol. Purine-Nucleoside Phosphorylase (Deoxyinosine) (EC 2.4.2.1, 2.4.2.4), encoded by FOC43_RS07225 [WP_002779357.1].
- Inosine + hydrogenphosphate ⇌ Hypoxanthine + alpha-D-Ribose 1-phosphate in the cytosol. Purine-Nucleoside Phosphorylase (Inosine) (EC 2.4.2.1, 2.4.2.15), encoded by FOC43_RS07225 [WP_002779357.1].
- 5-Ureido-4-imidazole carboxylate + Water + 2 proton ⇌ 4-Amino-5-imidazolecarboxylic acid + Carbon dioxide + Ammonium in the cytosol. 5-Ureido-4-imidazole carboxylate hydrolase, encoded by CCO61_RS04125.
- Water + Ureidoglycine ⇌ Ammonium + (-)-Ureidoglycolate in the cytosol. Ureidoglycine aminohydrolase (EC 3.5.3.26), encoded by CCO61_RS04125.

Genes: CCO61_RS04610, CCO61_RS01045, WP_002820456.1, FOC43_RS01690, FOC43_RS07225, CCO61_RS04125